One subsystem of Path2Models BMID000000142425, a genome-scale metabolic model of Calothrix sp. PCC 6303: 1 reaction and 2 genes.
The model assigns no subsystems; reactions are grouped by the KEGG pathway of their KEGG reaction, so a group may be only a fragment of its pathway. Arrows are two-way because the pipeline did not curate directions.

1. ATP:D-glucose 6-phosphotransferase, EC 2.7.1.1, 2.7.1.2
   H(+) + beta-D-glucose 6-phosphate(2-) + ADP <-> ATP + D-glucopyranose  (intracellular)
   Genes: Cal6303_3654 or Cal6303_4156

Subsystem: Butirosin and neomycin biosynthesis